glycolysis IV (plant cytosol) in Pseudomonas mandelii
Subsystem of Pseudomonas_mandelii (AuReMe/HoloInteract), a genome-scale metabolic model of Pseudomonas mandelii. It holds 7 reactions and 12 genes.

1. phosphopyruvate hydratase (2PGADEHYDRAT-RXN)
   2-phospho-D-glycerate <=> phosphoenolpyruvate + H2O  (cytosol)
   Genes: K3369_RS06945

2. pyruvate kinase (PEPDEPHOS-RXN)
   H+ + phosphoenolpyruvate + ADP => pyruvate + ATP  (cytosol)
   Genes: (K3369_RS22980) or (K3369_RS24750)

3. 2,3-bisphosphoglycerate-independent phosphoglycerate mutase (3PGAREARR-RXN)
   2-phospho-D-glycerate <=> 3-phospho-D-glycerate  (cytosol)
   Genes: K3369_RS02630

4. phosphoglycerate kinase (PHOSGLYPHOS-RXN)
   3-phospho-D-glycerate + ATP <=> 3-phospho-D-glyceroyl phosphate + ADP  (cytosol)
   Genes: (K3369_RS08500) or (K3369_RS29150)

5. glyceraldehyde-3-phosphate dehydrogenase (GAPOXNPHOSPHN-RXN)
   D-glyceraldehyde 3-phosphate + phosphate + NAD+ <=> H+ + 3-phospho-D-glyceroyl phosphate + NADH  (cytosol)
   Genes: (K3369_RS21385) or (K3369_RS24385)

6. fructose-bisphosphate aldolase (F16ALDOLASE-RXN)
   β-D-fructofuranose 1,6-bisphosphate <=> D-glyceraldehyde 3-phosphate + glycerone phosphate  (cytosol)
   Genes: (K3369_RS29135) or (K3369_RS18485) or (K3369_RS29115)

7. triose-phosphate isomerase (TRIOSEPISOMERIZATION-RXN)
   D-glyceraldehyde 3-phosphate <=> glycerone phosphate  (cytosol)
   Genes: K3369_RS04875

Genes: K3369_RS06945, K3369_RS02630, K3369_RS29135, K3369_RS18485, K3369_RS29115, K3369_RS21385, K3369_RS24385, K3369_RS22980, K3369_RS24750, K3369_RS08500, K3369_RS29150, K3369_RS04875